One subsystem of 1262836.0 (lanl/friendlyNets), a genome-scale metabolic model of Clostridium sp. CAG:75: 9 reactions and 8 genes.
The model file names no subsystems; reactions are grouped by the subsystem or pathway that their identifiers have in BiGG, VMH, KEGG or MetaCyc, so a group may be only a fragment of its pathway.

1. 5-methyltetrahydrofolate:NADP+ oxidoreductase, EC 1.5.1.20
   5-Methyltetrahydrofolate + NADP <=> 5-10-Methylenetetrahydrofolate + NADPH + H+  (cytosol)
   Genes: CCZ52582.1 or CCZ52656.1

2. 5,10-methylenetetrahydrofolate:NADP+ oxidoreductase, EC 1.5.1.5
   NADP + 5-10-Methylenetetrahydrofolate <=> 5-10-Methenyltetrahydrofolate + NADPH  (cytosol)
   Genes: CCZ55267.1

3. 5,10-Methenyltetrahydrofolate 5-hydrolase(decyclizing), EC 3.5.4.9
   H2O + 5-10-Methenyltetrahydrofolate <=> H+ + 10-Formyltetrahydrofolate  (cytosol)
   Genes: CCZ55267.1

4. rxn03005, EC 2.1.2.2
   N-Formyl-GAR + 2 H+ + Tetrahydrofolate <=> GAR + H2O + 5-10-Methenyltetrahydrofolate  (cytosol)
   Genes: CCZ52685.1

5. S-Aminomethyldihydrolipoylprotein:(6S)-tetrahydrofolate aminomethyltransferase (ammonia-forming), EC 2.1.2.10
   H2O + 5-10-Methenyltetrahydrofolate <=> H+ + 5-Formyltetrahydrofolate  (cytosol)
   Genes: CCZ52687.1

6. 5-Formyltetrahydrofolate cyclo-ligase (ADP-forming), EC 6.3.3.2
   5-Formyltetrahydrofolate + ATP => ADP + Phosphate + 5-10-Methenyltetrahydrofolate  (cytosol)
   Genes: CCZ53848.1

7. Formate:tetrahydrofolate ligase (ADP-forming), EC 6.3.4.3
   ATP + Formate + Tetrahydrofolate => ADP + Phosphate + 10-Formyltetrahydrofolate  (cytosol)
   Genes: CCZ53834.1

8. 5,6,7,8-Tetrahydrofolate:NADP+ oxidoreductase, EC 1.5.1.3
   NADP + Tetrahydrofolate <=> NADPH + H+ + Dihydrofolate  (cytosol)
   Genes: CCZ51729.1

9. Dihydrofolate:NADP+ oxidoreductase, EC 1.5.1.3
   Dihydrofolate + NADP <=> Folate + NADPH + H+  (cytosol)
   Genes: CCZ51729.1

Subsystem: One carbon pool by folate